A KEGG organism pathway
Organism: Spiractinospora alimapuensis (Prokaryotes > Bacteria > Actinomycetota > Spiractinospora) (part 1 of 3)
Genes are placed on KEGG's reference pathway by orthology. The organism may not use every step.

[Reaction sequence 1]
(1) Pyruvate <=> (S)-2-Acetolactate. (S)-2-Acetolactate + CO2 <=> 2 Pyruvate (R00226, EC 2.2.1.6). Catalysed by acetolactate synthase I/II/III large subunit: J4H86_04350, J4H86_23045; acetolactate synthase I/III small subunit: ilvN (J4H86_23050).
(2) (S)-2-Acetolactate <=> 3-Hydroxy-3-methyl-2-oxobutanoic acid (R05071, EC 1.1.1.86). Catalysed by ketol-acid reductoisomerase: ilvC (J4H86_23055).
(3) 3-Hydroxy-3-methyl-2-oxobutanoic acid <=> (R)-2,3-Dihydroxy-3-methylbutanoate. (R)-2,3-Dihydroxy-3-methylbutanoate + NADP+ <=> 3-Hydroxy-3-methyl-2-oxobutanoic acid + NADPH + H+ (R04440, EC 1.1.1.86). Catalysed by ketol-acid reductoisomerase: ilvC.
- Alternative to steps 2-3: (S)-2-Acetolactate => (R)-2,3-Dihydroxy-3-methylbutanoate. (R)-2,3-Dihydroxy-3-methylbutanoate + NADP+ <=> (S)-2-Acetolactate + NADPH + H+ (R04439, EC 1.1.1.86). Catalysed by ketol-acid reductoisomerase: ilvC.
(4) (R)-2,3-Dihydroxy-3-methylbutanoate <=> 3-Methyl-2-oxobutanoic acid. (R)-2,3-Dihydroxy-3-methylbutanoate <=> 3-Methyl-2-oxobutanoic acid + H2O (R04441, EC 4.2.1.9). Catalysed by dihydroxy-acid dehydratase: ilvD (J4H86_24690).
(5) 3-Methyl-2-oxobutanoic acid <=> L-Valine. L-Valine + 2-Oxoglutarate <=> 3-Methyl-2-oxobutanoic acid + L-Glutamate (R01214, EC 2.6.1.42). Catalysed by branched-chain amino acid aminotransferase: J4H86_23070, J4H86_25520.
(6) New starting compound: 2-Oxobutanoate <=> (S)-2-Aceto-2-hydroxybutanoate. Pyruvate + 2-Oxobutanoate <=> (S)-2-Aceto-2-hydroxybutanoate + CO2 (R08648, EC 2.2.1.6). Catalysed by acetolactate synthase I/II/III large subunit: J4H86_04350, J4H86_23045; acetolactate synthase I/III small subunit: ilvN.
(7) (S)-2-Aceto-2-hydroxybutanoate <=> (R)-3-Hydroxy-3-methyl-2-oxopentanoate (R05069, EC 1.1.1.86). Catalysed by ketol-acid reductoisomerase: ilvC.
(8) (R)-3-Hydroxy-3-methyl-2-oxopentanoate <=> (R)-2,3-Dihydroxy-3-methylpentanoate. (R)-2,3-Dihydroxy-3-methylpentanoate + NADP+ <=> (R)-3-Hydroxy-3-methyl-2-oxopentanoate + NADPH + H+ (R05068, EC 1.1.1.86). Catalysed by ketol-acid reductoisomerase: ilvC.
(9) (R)-2,3-Dihydroxy-3-methylpentanoate <=> (S)-3-Methyl-2-oxopentanoic acid. (R)-2,3-Dihydroxy-3-methylpentanoate <=> (S)-3-Methyl-2-oxopentanoic acid + H2O (R05070, EC 4.2.1.9). Catalysed by dihydroxy-acid dehydratase: ilvD.
(10) (S)-3-Methyl-2-oxopentanoic acid <=> L-Isoleucine. L-Isoleucine + 2-Oxoglutarate <=> (S)-3-Methyl-2-oxopentanoic acid + L-Glutamate (R02199, EC 2.6.1.42). Catalysed by branched-chain amino acid aminotransferase: J4H86_23070, J4H86_25520.

[Reaction sequence 2]
(1) 5-Phospho-alpha-D-ribose 1-diphosphate <=> 1-(5-Phospho-D-ribosyl)-ATP. 1-(5-Phospho-D-ribosyl)-ATP + Diphosphate <=> ATP + 5-Phospho-alpha-D-ribose 1-diphosphate (R01071, EC 2.4.2.17). Catalysed by ATP phosphoribosyltransferase: J4H86_15430.
(2) 1-(5-Phospho-D-ribosyl)-ATP <=> Phosphoribosyl-AMP. 1-(5-Phospho-D-ribosyl)-ATP + H2O <=> Phosphoribosyl-AMP + Diphosphate (R04035, EC 3.6.1.31). Catalysed by phosphoribosyl-ATP pyrophosphohydrolase: J4H86_15435.
(3) Phosphoribosyl-AMP <=> 5-(5-Phospho-D-ribosylaminoformimino)-1-(5-phosphoribosyl)-imidazole-4-carboxamide. Phosphoribosyl-AMP + H2O <=> 5-(5-Phospho-D-ribosylaminoformimino)-1-(5-phosphoribosyl)-imidazole-4-carboxamide (R04037, EC 3.5.4.19). Catalysed by phosphoribosyl-AMP cyclohydrolase: hisI (J4H86_04695).
(4) 5-(5-Phospho-D-ribosylaminoformimino)-1-(5-phosphoribosyl)-imidazole-4-carboxamide <=> N-(5'-Phospho-D-1'-ribulosylformimino)-5-amino-1-(5''-phospho-D-ribosyl)-4-imidazolecarboxamide (R04640, EC 5.3.1.16). Catalysed by phosphoribosyl isomerase A: priA (J4H86_04735).
(5) N-(5'-Phospho-D-1'-ribulosylformimino)-5-amino-1-(5''-phospho-D-ribosyl)-4-imidazolecarboxamide <=> D-erythro-1-(Imidazol-4-yl)glycerol 3-phosphate. N-(5'-Phospho-D-1'-ribulosylformimino)-5-amino-1-(5''-phospho-D-ribosyl)-4-imidazolecarboxamide + L-Glutamine <=> D-erythro-1-(Imidazol-4-yl)glycerol 3-phosphate + 1-(5'-Phosphoribosyl)-5-amino-4-imidazolecarboxamide + L-Glutamate (R04558, EC 4.3.2.10). Catalysed by imidazole glycerol-phosphate synthase subunit HisF: hisF (J4H86_04730); imidazole glycerol-phosphate synthase subunit HisH: hisH (J4H86_04745).
(6) D-erythro-1-(Imidazol-4-yl)glycerol 3-phosphate <=> 3-(Imidazol-4-yl)-2-oxopropyl phosphate. D-erythro-1-(Imidazol-4-yl)glycerol 3-phosphate <=> 3-(Imidazol-4-yl)-2-oxopropyl phosphate + H2O (R03457, EC 4.2.1.19). Catalysed by imidazoleglycerol-phosphate dehydratase: hisB (J4H86_04755).
(7) 3-(Imidazol-4-yl)-2-oxopropyl phosphate <=> L-Histidinol phosphate. L-Histidinol phosphate + 2-Oxoglutarate <=> 3-(Imidazol-4-yl)-2-oxopropyl phosphate + L-Glutamate (R03243, EC 2.6.1.9). Catalysed by histidinol-phosphate aminotransferase: J4H86_04760, hisC (J4H86_16820), J4H86_24620.
(8) L-Histidinol phosphate <=> L-Histidinol. L-Histidinol phosphate + H2O <=> L-Histidinol + Orthophosphate (R03013, EC 3.1.3.15). Catalysed by histidinol-phosphatase: hisN (J4H86_10055).
(9) L-Histidinol <=> L-Histidinal. L-Histidinol + NAD+ <=> L-Histidinal + NADH + H+ (R03012, EC 1.1.1.23). Catalysed by histidinol dehydrogenase: hisD (J4H86_04765).
(10) L-Histidinal <=> L-Histidine. L-Histidinal + H2O + NAD+ <=> L-Histidine + NADH + H+ (R01163, EC 1.1.1.23). Catalysed by histidinol dehydrogenase: hisD.

[Reaction sequence 3]
(1) L-Glutamyl-tRNA(Glu) <=> (S)-4-Amino-5-oxopentanoate. L-Glutamyl-tRNA(Glu) + NADPH + H+ <=> (S)-4-Amino-5-oxopentanoate + tRNA(Glu) + NADP+ (R04109, EC 1.2.1.70). Catalysed by glutamyl-tRNA reductase: J4H86_17135.
(2) (S)-4-Amino-5-oxopentanoate <=> 5-Aminolevulinate. 5-Aminolevulinate <=> (S)-4-Amino-5-oxopentanoate (R02272, EC 5.4.3.8). Catalysed by glutamate-1-semialdehyde 2,1-aminomutase: J4H86_00270, hemL (J4H86_17160).
(3) 5-Aminolevulinate <=> Porphobilinogen. 2 5-Aminolevulinate <=> Porphobilinogen + 2 H2O (R00036, EC 4.2.1.24). Catalysed by porphobilinogen synthase: hemB (J4H86_17150).
(4) Porphobilinogen <=> Hydroxymethylbilane. 4 Porphobilinogen + H2O <=> Hydroxymethylbilane + 4 Ammonia (R00084, EC 2.5.1.61). Catalysed by hydroxymethylbilane synthase: hemC (J4H86_17140).
(5) Hydroxymethylbilane <=> Uroporphyrinogen III. Hydroxymethylbilane <=> Uroporphyrinogen III + H2O (R03165, EC 4.2.1.75). Catalysed by uroporphyrinogen III methyltransferase / synthase: J4H86_17145.
(6) Uroporphyrinogen III <=> Precorrin 2. 2 S-Adenosyl-L-methionine + Uroporphyrinogen III <=> 2 S-Adenosyl-L-homocysteine + Precorrin 2 (R03194, EC 2.1.1.107). Catalysed by uroporphyrin-III C-methyltransferase / precorrin-2 dehydrogenase / sirohydrochlorin ferrochelatase: cobA (J4H86_24640); uroporphyrinogen III methyltransferase / synthase: J4H86_17145.
(7) Precorrin 2 <=> Sirohydrochlorin. Precorrin 2 + NAD+ <=> Sirohydrochlorin + NADH + H+ (R03947, EC 1.3.1.76). Catalysed by uroporphyrin-III C-methyltransferase / precorrin-2 dehydrogenase / sirohydrochlorin ferrochelatase: cobA.
(8) Sirohydrochlorin <=> Siroheme. Siroheme + 2 H+ <=> Fe2+ + Sirohydrochlorin (R02864, EC 4.99.1.4). Catalysed by uroporphyrin-III C-methyltransferase / precorrin-2 dehydrogenase / sirohydrochlorin ferrochelatase: cobA.

[Reaction sequence 4]
(1) Chorismate <=> Anthranilate. Chorismate + Ammonia <=> Anthranilate + Pyruvate + H2O (R00985, EC 4.1.3.27). Catalysed by anthranilate synthase: J4H86_03975. Alternatively: Chorismate + L-Glutamine <=> Anthranilate + Pyruvate + L-Glutamate (R00986, EC 4.1.3.27). Catalysed by anthranilate synthase: J4H86_03975.
(2) Anthranilate <=> N-(5-Phospho-D-ribosyl)anthranilate. N-(5-Phospho-D-ribosyl)anthranilate + Diphosphate <=> Anthranilate + 5-Phospho-alpha-D-ribose 1-diphosphate (R01073, EC 2.4.2.18). Catalysed by anthranilate phosphoribosyltransferase: trpD (J4H86_05500).
(3) N-(5-Phospho-D-ribosyl)anthranilate <=> 1-(2-Carboxyphenylamino)-1-deoxy-D-ribulose 5-phosphate (R03509, EC 5.3.1.24). Catalysed by phosphoribosyl isomerase A: priA.
(4) 1-(2-Carboxyphenylamino)-1-deoxy-D-ribulose 5-phosphate <=> Indoleglycerol phosphate. 1-(2-Carboxyphenylamino)-1-deoxy-D-ribulose 5-phosphate <=> Indoleglycerol phosphate + CO2 + H2O (R03508, EC 4.1.1.48). Catalysed by indole-3-glycerol phosphate synthase: trpC (J4H86_04665).
(5) Indoleglycerol phosphate <=> L-Tryptophan. L-Serine + Indoleglycerol phosphate <=> L-Tryptophan + D-Glyceraldehyde 3-phosphate + H2O (R02722, EC 4.2.1.20). Catalysed by tryptophan synthase alpha chain: J4H86_04655; tryptophan synthase beta chain: trpB (J4H86_04660).

[Reaction sequence 5]
(1) Acetyl-CoA + Oxaloacetate <=> Citrate. Citrate + CoA <=> Acetyl-CoA + H2O + Oxaloacetate (R00351, EC 2.3.3.1). Catalysed by citrate synthase: J4H86_01885.
(2) Citrate <=> cis-Aconitate. Citrate <=> cis-Aconitate + H2O (R01325, EC 4.2.1.3). Catalysed by aconitate hydratase A / 2-methylisocitrate dehydratase: acnA (J4H86_00595), J4H86_16020.
(3) cis-Aconitate <=> Isocitrate. Isocitrate <=> cis-Aconitate + H2O (R01900, EC 4.2.1.3). Catalysed by aconitate hydratase A / 2-methylisocitrate dehydratase: acnA, J4H86_16020.
(4) Isocitrate <=> Glyoxylate. Isocitrate <=> Succinate + Glyoxylate (R00479, EC 4.1.3.1). Catalysed by isocitrate/methylisocitrate lyase: aceA (J4H86_04080).
(5) Acetyl-CoA + Glyoxylate <=> (S)-Malate. (S)-Malate + CoA <=> Acetyl-CoA + H2O + Glyoxylate (R00472, EC 2.3.3.9). Catalysed by malate synthase: J4H86_07780.
(6) (S)-Malate <=> Oxaloacetate. (S)-Malate + NAD+ <=> Oxaloacetate + NADH + H+ (R00342, EC 1.1.1.37). Catalysed by malate dehydrogenase: mdh (J4H86_20195).

[Reaction sequence 6]
(1) L-Aspartate <=> 4-Phospho-L-aspartate. ATP + L-Aspartate <=> ADP + 4-Phospho-L-aspartate (R00480, EC 2.7.2.4). Catalysed by aspartate kinase: J4H86_16685.
(2) 4-Phospho-L-aspartate <=> L-Aspartate 4-semialdehyde. L-Aspartate 4-semialdehyde + Orthophosphate + NADP+ <=> 4-Phospho-L-aspartate + NADPH + H+ (R02291, EC 1.2.1.11). Catalysed by aspartate-semialdehyde dehydrogenase: J4H86_16690.
(3) L-Aspartate 4-semialdehyde <=> L-Homoserine. L-Homoserine + NAD+ <=> L-Aspartate 4-semialdehyde + NADH + H+ (R01773, EC 1.1.1.3). Catalysed by homoserine dehydrogenase: J4H86_11485. Alternatively: L-Homoserine + NADP+ <=> L-Aspartate 4-semialdehyde + NADPH + H+ (R01775, EC 1.1.1.3). Catalysed by homoserine dehydrogenase: J4H86_11485.
(4) L-Homoserine <=> O-Phospho-L-homoserine. ATP + L-Homoserine <=> ADP + O-Phospho-L-homoserine (R01771, EC 2.7.1.39). Catalysed by homoserine kinase: J4H86_11475.
(5) O-Phospho-L-homoserine <=> L-Threonine. O-Phospho-L-homoserine + H2O <=> L-Threonine + Orthophosphate (R01466, EC 4.2.3.1). Catalysed by threonine synthase: thrC (J4H86_00040), J4H86_00260, J4H86_11480, J4H86_15180, thrC (J4H86_26980).

[Reaction sequence 7 (genes listed for only part of it)]
(1) Geranylgeranyl diphosphate <=> Prephytoene diphosphate. 2 Geranylgeranyl diphosphate <=> Diphosphate + Prephytoene diphosphate (R02065, EC 2.5.1.32). Catalysed by 15-cis-phytoene synthase: J4H86_11535.
(2) Prephytoene diphosphate <=> 15-cis-Phytoene. Prephytoene diphosphate <=> Diphosphate + 15-cis-Phytoene (R04218, EC 2.5.1.32). Catalysed by 15-cis-phytoene synthase: J4H86_11535.
(3) 15-cis-Phytoene <=> 15,9'-dicis-Phytofluene. Reaction R09653. No gene is listed for this step.
(4) 15,9'-dicis-Phytofluene <=> 9,15,9'-tricis-zeta-Carotene. Reaction R09654. No gene is listed for this step.
(5) 9,15,9'-tricis-zeta-Carotene <=> 9,9'-dicis-zeta-Carotene. Reaction R09655. No gene is listed for this step.
(6) 9,9'-dicis-zeta-Carotene <=> 7,9,9'-tricis-Neurosporene. Reaction R09656. No gene is listed for this step.
(7) 7,9,9'-tricis-Neurosporene <=> 7,9,7',9'-tetracis-Lycopene. Reaction R09658. No gene is listed for this step.
(8) 7,9,7',9'-tetracis-Lycopene <=> Lycopene. Reaction R07512. No gene is listed for this step.
(9) From the product of step 2: 15-cis-Phytoene <=> all-trans-Phytofluene. 15-cis-Phytoene + Acceptor <=> all-trans-Phytofluene + Reduced acceptor (R09692, EC 1.3.99.28, 1.3.99.29, 1.3.99.31). Catalysed by phytoene desaturase: crtI (J4H86_11540).
(10) all-trans-Phytofluene <=> all-trans-zeta-Carotene. all-trans-Phytofluene + Acceptor <=> all-trans-zeta-Carotene + Reduced acceptor (R04787, EC 1.3.99.28, 1.3.99.29, 1.3.99.31). Catalysed by phytoene desaturase: crtI.
(11) all-trans-zeta-Carotene <=> all-trans-Neurosporene. all-trans-zeta-Carotene + Reduced acceptor + Oxygen <=> all-trans-Neurosporene + 2 H2O + Acceptor (R04798, EC 1.3.99.26, 1.3.99.28, 1.3.99.31). Catalysed by phytoene desaturase: crtI.
(12) all-trans-Neurosporene <=> Lycopene. all-trans-Neurosporene + Reduced acceptor + Oxygen <=> Lycopene + Acceptor + 2 H2O (R04800, EC 1.3.99.26, 1.3.99.31). Catalysed by phytoene desaturase: crtI.

[Reaction sequence 8 (genes listed for only part of it)]
(1) L-Lysine <=> Cadaverine. L-Lysine <=> Cadaverine + CO2 (R00462, EC 4.1.1.18). Catalysed by lysine decarboxylase: J4H86_14295.
(2) Cadaverine => N-Hydroxycadaverine. Cadaverine + FADH2 + Oxygen <=> N-Hydroxycadaverine + FAD + H2O (R13598, EC 1.14.13.-). Catalysed by putrescine/cadaverine/1,3-diaminopropane N-hydroxylase: J4H86_14290.
(3) N-Hydroxycadaverine => N1-Hydroxy-N1-succinylcadaverine. N-Hydroxycadaverine + Succinyl-CoA <=> N1-Hydroxy-N1-succinylcadaverine + CoA (R13599, EC 2.3.1.-). Catalysed by hydroxycadaverine acyltransferase: J4H86_14285.
(4) N1-Hydroxy-N1-succinylcadaverine => Desferrioxamine G1. 3 N1-Hydroxy-N1-succinylcadaverine + ATP <=> Desferrioxamine G1 + Diphosphate + AMP + H2O (R13601, EC 6.3.2.-). Catalysed by desferrioxamine E synthetase: J4H86_14280.
(5) Desferrioxamine G1 => Desferrioxamine E. Desferrioxamine G1 + ATP <=> Desferrioxamine E + Diphosphate + AMP (R13602, EC 2.3.1.-). Catalysed by desferrioxamine E synthetase: J4H86_14280.
(6) From the product of step 2: N-Hydroxycadaverine => N-Hydroxy-N-acetylcadaverine. N-Hydroxycadaverine + Acetyl-CoA <=> N-Hydroxy-N-acetylcadaverine + CoA (R13600). Catalysed by hydroxycadaverine acyltransferase: J4H86_14285.
(7) N-Hydroxy-N-acetylcadaverine + N1-Hydroxy-N1-succinylcadaverine => Deferoxamine. Reaction R13603. No gene is listed for this step.

[Reaction sequence 9]
(1) 3-Methyl-2-oxobutanoic acid + Acetyl-CoA <=> alpha-Isopropylmalate. alpha-Isopropylmalate + CoA <=> Acetyl-CoA + 3-Methyl-2-oxobutanoic acid + H2O (R01213, EC 2.3.3.13). Catalysed by 2-isopropylmalate synthase: leuA (J4H86_07635), J4H86_23080.
(2) alpha-Isopropylmalate <=> (2R,3S)-3-Isopropylmalate. alpha-Isopropylmalate <=> 2-Isopropylmaleate + H2O (R03968, EC 4.2.1.33). Catalysed by 3-isopropylmalate/(R)-2-methylmalate dehydratase large subunit: leuC (J4H86_23125); 3-isopropylmalate/(R)-2-methylmalate dehydratase small subunit: leuD (J4H86_23130). Then: (2R,3S)-3-Isopropylmalate <=> 2-Isopropylmaleate + H2O (R04001, EC 4.2.1.33). Catalysed by 3-isopropylmalate/(R)-2-methylmalate dehydratase large subunit: leuC; 3-isopropylmalate/(R)-2-methylmalate dehydratase small subunit: leuD.
(3) (2R,3S)-3-Isopropylmalate => 4-Methyl-2-oxopentanoate. (2R,3S)-3-Isopropylmalate + NAD+ <=> (2S)-2-Isopropyl-3-oxosuccinate + NADH + H+ (R04426, EC 1.1.1.85). Catalysed by 3-isopropylmalate dehydrogenase: J4H86_23065, J4H86_26640. Then: 4-Methyl-2-oxopentanoate + CO2 <=> (2S)-2-Isopropyl-3-oxosuccinate (R01652). Non-enzymatic.

[Reaction sequence 10]
(1) Dimethylallyl diphosphate + Isopentenyl diphosphate <=> Geranyl diphosphate. Dimethylallyl diphosphate + Isopentenyl diphosphate <=> Diphosphate + Geranyl diphosphate (R01658, EC 2.5.1.1). Catalysed by geranylgeranyl diphosphate synthase, type I: J4H86_05360, J4H86_11545.
(2) Geranyl diphosphate + Isopentenyl diphosphate <=> trans,trans-Farnesyl diphosphate. Geranyl diphosphate + Isopentenyl diphosphate <=> Diphosphate + trans,trans-Farnesyl diphosphate (R02003, EC 2.5.1.10). Catalysed by geranylgeranyl diphosphate synthase, type I: J4H86_05360, J4H86_11545.
(3) trans,trans-Farnesyl diphosphate + Isopentenyl diphosphate <=> Geranylgeranyl diphosphate. trans,trans-Farnesyl diphosphate + Isopentenyl diphosphate <=> Diphosphate + Geranylgeranyl diphosphate (R02061, EC 2.5.1.29). Catalysed by geranylgeranyl diphosphate synthase, type I: J4H86_05360, J4H86_11545.

[Reaction sequence 11 (genes listed for only part of it)]
(1) L-Glutamate <=> L-Glutamyl-tRNA(Glu). tRNA(Glu) + L-Glutamate + ATP <=> L-Glutamyl-tRNA(Glu) + Diphosphate + AMP (R05578, EC 6.1.1.17). Catalysed by glutamyl-tRNA synthetase: J4H86_23100.
(2) L-Glutamyl-tRNA(Glu) <=> (S)-4-Amino-5-oxopentanoate. Reaction R04109 (J4H86_17135), as in step 1 of reaction sequence 3.
(3) (S)-4-Amino-5-oxopentanoate <=> 5-Aminolevulinate. Reaction R02272 (J4H86_00270, hemL), as in step 2 of reaction sequence 3.
(4) 5-Aminolevulinate <=> Porphobilinogen. Reaction R00036 (hemB), as in step 3 of reaction sequence 3.
(5) Porphobilinogen <=> Hydroxymethylbilane. Reaction R00084 (hemC), as in step 4 of reaction sequence 3.
(6) Hydroxymethylbilane <=> Uroporphyrinogen III. Reaction R03165 (J4H86_17145), as in step 5 of reaction sequence 3.
(7) Uroporphyrinogen III <=> Coproporphyrinogen III. Uroporphyrinogen III <=> Coproporphyrinogen III + 4 CO2 (R03197, EC 4.1.1.37). Catalysed by uroporphyrinogen decarboxylase: hemE (J4H86_00745).
(8) Coproporphyrinogen III <=> Protoporphyrinogen IX. Reaction R03220 or R06895. No gene is listed for this step.
(9) Protoporphyrinogen IX <=> Protoporphyrin. Protoporphyrinogen IX + 3 Oxygen <=> Protoporphyrin + 3 Hydrogen peroxide (R03222, EC 1.3.3.4). Catalysed by protoporphyrinogen/coproporphyrinogen III oxidase: hemG (J4H86_00750), J4H86_03890.
(10) Protoporphyrin <=> Heme. Protoporphyrin + Fe2+ <=> Heme + 2 H+ (R00310, EC 4.98.1.1). Catalysed by protoporphyrin/coproporphyrin ferrochelatase: J4H86_00555.

[Reaction sequence 12 (genes listed for only part of it)]
(1) D-Glyceraldehyde 3-phosphate + Pyruvate <=> 1-Deoxy-D-xylulose 5-phosphate. Pyruvate + D-Glyceraldehyde 3-phosphate <=> 1-Deoxy-D-xylulose 5-phosphate + CO2 (R05636, EC 2.2.1.7). Catalysed by 1-deoxy-D-xylulose-5-phosphate synthase: J4H86_00640.
(2) 1-Deoxy-D-xylulose 5-phosphate <=> 2-C-Methyl-D-erythritol 4-phosphate. 2-C-Methyl-D-erythritol 4-phosphate + NADP+ <=> 1-Deoxy-D-xylulose 5-phosphate + NADPH + H+ (R05688, EC 1.1.1.267). Catalysed by 1-deoxy-D-xylulose-5-phosphate reductoisomerase: J4H86_08300.
(3) 2-C-Methyl-D-erythritol 4-phosphate <=> 4-(Cytidine 5'-diphospho)-2-C-methyl-D-erythritol. Reaction R05633. No gene is listed for this step.
(4) 4-(Cytidine 5'-diphospho)-2-C-methyl-D-erythritol <=> 2-Phospho-4-(cytidine 5'-diphospho)-2-C-methyl-D-erythritol. 4-(Cytidine 5'-diphospho)-2-C-methyl-D-erythritol + ATP <=> 2-Phospho-4-(cytidine 5'-diphospho)-2-C-methyl-D-erythritol + ADP (R05634, EC 2.7.1.148). Catalysed by 4-diphosphocytidyl-2-C-methyl-D-erythritol kinase: J4H86_21695.
(5) 2-Phospho-4-(cytidine 5'-diphospho)-2-C-methyl-D-erythritol <=> 2-C-Methyl-D-erythritol 2,4-cyclodiphosphate. 2-Phospho-4-(cytidine 5'-diphospho)-2-C-methyl-D-erythritol <=> 2-C-Methyl-D-erythritol 2,4-cyclodiphosphate + CMP (R05637, EC 4.6.1.12). Catalysed by 2-C-methyl-D-erythritol 2,4-cyclodiphosphate synthase: J4H86_18225.
(6) 2-C-Methyl-D-erythritol 2,4-cyclodiphosphate <=> 1-Hydroxy-2-methyl-2-butenyl 4-diphosphate. 2-C-Methyl-D-erythritol 2,4-cyclodiphosphate + 2 Reduced ferredoxin <=> 1-Hydroxy-2-methyl-2-butenyl 4-diphosphate + H2O + 2 Oxidized ferredoxin (R08689, EC 1.17.7.1). Catalysed by (E)-4-hydroxy-3-methylbut-2-enyl-diphosphate synthase: ispG (J4H86_08290). Alternatively: 1-Hydroxy-2-methyl-2-butenyl 4-diphosphate + H2O + Oxidized flavodoxin <=> 2-C-Methyl-D-erythritol 2,4-cyclodiphosphate + Reduced flavodoxin (R10859, EC 1.17.7.3). Catalysed by (E)-4-hydroxy-3-methylbut-2-enyl-diphosphate synthase: ispG.
(7) 1-Hydroxy-2-methyl-2-butenyl 4-diphosphate <=> Isopentenyl diphosphate. 1-Hydroxy-2-methyl-2-butenyl 4-diphosphate + 2 Reduced ferredoxin + 2 H+ <=> Isopentenyl diphosphate + 2 Oxidized ferredoxin + H2O (R05884, EC 1.17.7.4). Catalysed by 4-hydroxy-3-methylbut-2-en-1-yl diphosphate reductase: J4H86_22135.
(8) Isopentenyl diphosphate <=> Dimethylallyl diphosphate (R01123, EC 5.3.3.2). Catalysed by isopentenyl-diphosphate Delta-isomerase: idi (J4H86_03225).

[Reaction sequence 13 (genes listed for only part of it)]
(1) L-Aspartate <=> 4-Phospho-L-aspartate. Reaction R00480 (J4H86_16685), as in step 1 of reaction sequence 6.
(2) 4-Phospho-L-aspartate <=> L-Aspartate 4-semialdehyde. Reaction R02291 (J4H86_16690), as in step 2 of reaction sequence 6.
(3) L-Aspartate 4-semialdehyde <=> (2S,4S)-4-Hydroxy-2,3,4,5-tetrahydrodipicolinate. L-Aspartate 4-semialdehyde + Pyruvate <=> (2S,4S)-4-Hydroxy-2,3,4,5-tetrahydrodipicolinate + H2O (R10147, EC 4.3.3.7). Catalysed by 4-hydroxy-tetrahydrodipicolinate synthase: dapA (J4H86_07950), J4H86_08810.
(4) (2S,4S)-4-Hydroxy-2,3,4,5-tetrahydrodipicolinate <=> 2,3,4,5-Tetrahydrodipicolinate. 2,3,4,5-Tetrahydrodipicolinate + NAD+ + H2O <=> (2S,4S)-4-Hydroxy-2,3,4,5-tetrahydrodipicolinate + NADH + H+ (R04198, EC 1.17.1.8). Catalysed by 4-hydroxy-tetrahydrodipicolinate reductase: J4H86_07980. Alternatively: 2,3,4,5-Tetrahydrodipicolinate + NADP+ + H2O <=> (2S,4S)-4-Hydroxy-2,3,4,5-tetrahydrodipicolinate + NADPH + H+ (R04199, EC 1.17.1.8). Catalysed by 4-hydroxy-tetrahydrodipicolinate reductase: J4H86_07980.
(5) 2,3,4,5-Tetrahydrodipicolinate <=> LL-2,6-Diaminoheptanedioate. Reaction R07613. No gene is listed for this step.
(6) LL-2,6-Diaminoheptanedioate <=> meso-2,6-Diaminoheptanedioate (R02735, EC 5.1.1.7). Catalysed by diaminopimelate epimerase: J4H86_07810.
(7) meso-2,6-Diaminoheptanedioate <=> L-Lysine. meso-2,6-Diaminoheptanedioate <=> L-Lysine + CO2 (R00451, EC 4.1.1.20). Catalysed by diaminopimelate decarboxylase: lysA (J4H86_11490).

[Reaction sequence 14 (genes listed for only part of it)]
(1) Chorismate <=> Isochorismate (R01717, EC 5.4.4.2). Catalysed by menaquinone-specific isochorismate synthase: J4H86_03795.
(2) Isochorismate <=> 2-Succinyl-5-enolpyruvyl-6-hydroxy-3-cyclohexene-1-carboxylate. Isochorismate + 2-Oxoglutarate <=> 2-Succinyl-5-enolpyruvyl-6-hydroxy-3-cyclohexene-1-carboxylate + CO2 (R08165, EC 2.2.1.9). Catalysed by 2-succinyl-5-enolpyruvyl-6-hydroxy-3-cyclohexene-1-carboxylate synthase: menD (J4H86_03835).
(3) 2-Succinyl-5-enolpyruvyl-6-hydroxy-3-cyclohexene-1-carboxylate <=> (1R,6R)-6-Hydroxy-2-succinylcyclohexa-2,4-diene-1-carboxylate. Reaction R08166. No gene is listed for this step.
(4) (1R,6R)-6-Hydroxy-2-succinylcyclohexa-2,4-diene-1-carboxylate <=> 2-Succinylbenzoate. 2-Succinylbenzoate + H2O <=> (1R,6R)-6-Hydroxy-2-succinylcyclohexa-2,4-diene-1-carboxylate (R04031, EC 4.2.1.113). Catalysed by o-succinylbenzoate synthase: J4H86_03840, J4H86_05985.
(5) 2-Succinylbenzoate <=> 2-Succinylbenzoyl-CoA. ATP + 2-Succinylbenzoate + CoA <=> AMP + Diphosphate + 2-Succinylbenzoyl-CoA (R04030, EC 6.2.1.26). Catalysed by o-succinylbenzoate---CoA ligase: J4H86_03850.
(6) 2-Succinylbenzoyl-CoA <=> 1,4-Dihydroxy-2-naphthoyl-CoA. 2-Succinylbenzoyl-CoA <=> 1,4-Dihydroxy-2-naphthoyl-CoA + H2O (R07263, EC 4.1.3.36). Catalysed by naphthoate synthase: menB (J4H86_03845).
(7) 1,4-Dihydroxy-2-naphthoyl-CoA <=> 1,4-Dihydroxy-2-naphthoate. Reaction R07262. No gene is listed for this step.
(8) 1,4-Dihydroxy-2-naphthoate + all-trans-Polyprenyl diphosphate <=> Demethylmenaquinol. all-trans-Polyprenyl diphosphate + 1,4-Dihydroxy-2-naphthoate <=> Demethylmenaquinol + Diphosphate + CO2 (R10757, EC 2.5.1.74). Catalysed by 1,4-dihydroxy-2-naphthoate polyprenyltransferase: J4H86_07965.
(9) Demethylmenaquinol <=> Menaquinol. Demethylmenaquinol + S-Adenosyl-L-methionine <=> Menaquinol + S-Adenosyl-L-homocysteine (R09736, EC 2.1.1.163). Catalysed by demethylmenaquinone methyltransferase / 2-methoxy-6-polyprenyl-1,4-benzoquinol methylase: J4H86_19325.

[Reaction sequence 15 (genes listed for only part of it)]
(1) Phosphoenolpyruvate + D-Erythrose 4-phosphate <=> 2-Dehydro-3-deoxy-D-arabino-heptonate 7-phosphate. Phosphoenolpyruvate + D-Erythrose 4-phosphate + H2O <=> 2-Dehydro-3-deoxy-D-arabino-heptonate 7-phosphate + Orthophosphate (R01826, EC 2.5.1.54). Catalysed by 3-deoxy-7-phosphoheptulonate synthase: J4H86_10815; 3-deoxy-7-phosphoheptulonate synthase: aroF (J4H86_05425).
(2) 2-Dehydro-3-deoxy-D-arabino-heptonate 7-phosphate <=> 3-Dehydroquinate. 2-Dehydro-3-deoxy-D-arabino-heptonate 7-phosphate <=> 3-Dehydroquinate + Orthophosphate (R03083, EC 4.2.3.4). Catalysed by 3-dehydroquinate synthase: aroB (J4H86_04995).
(3) 3-Dehydroquinate <=> 3-Dehydroshikimate. 3-Dehydroquinate <=> 3-Dehydroshikimate + H2O (R03084, EC 4.2.1.10). Catalysed by 3-dehydroquinate dehydratase II: aroQ (J4H86_01435).
(4) 3-Dehydroshikimate <=> Shikimate. Reaction R02413. No gene is listed for this step.
(5) Shikimate <=> Shikimate 3-phosphate. ATP + Shikimate <=> ADP + Shikimate 3-phosphate (R02412, EC 2.7.1.71). Catalysed by shikimate kinase: J4H86_05000.
(6) Shikimate 3-phosphate <=> 5-O-(1-Carboxyvinyl)-3-phosphoshikimate. Phosphoenolpyruvate + Shikimate 3-phosphate <=> Orthophosphate + 5-O-(1-Carboxyvinyl)-3-phosphoshikimate (R03460, EC 2.5.1.19). Catalysed by 3-phosphoshikimate 1-carboxyvinyltransferase: aroA (J4H86_10765).
(7) 5-O-(1-Carboxyvinyl)-3-phosphoshikimate <=> Chorismate. 5-O-(1-Carboxyvinyl)-3-phosphoshikimate <=> Chorismate + Orthophosphate (R01714, EC 4.2.3.5). Catalysed by chorismate synthase: aroC (J4H86_05005).

[Reaction sequence 16 (genes listed for only part of it)]
(1) GTP <=> 2,5-Diamino-6-(5-phospho-D-ribosylamino)pyrimidin-4(3H)-one. GTP + 4 H2O <=> Formate + 2,5-Diamino-6-(5-phospho-D-ribosylamino)pyrimidin-4(3H)-one + 2 Orthophosphate (R00425, EC 3.5.4.25). Catalysed by GTP cyclohydrolase II: J4H86_07190; 3,4-dihydroxy 2-butanone 4-phosphate synthase / GTP cyclohydrolase II: J4H86_07190, J4H86_05190.
(2) 2,5-Diamino-6-(5-phospho-D-ribosylamino)pyrimidin-4(3H)-one <=> 5-Amino-6-(5'-phosphoribosylamino)uracil. Reaction R03459. No gene is listed for this step.
(3) 5-Amino-6-(5'-phosphoribosylamino)uracil <=> 5-Amino-6-(5'-phospho-D-ribitylamino)uracil. Reaction R03458. No gene is listed for this step.
(4) 5-Amino-6-(5'-phospho-D-ribitylamino)uracil <=> 5-Amino-6-(1-D-ribitylamino)uracil. Reaction R07280. No gene is listed for this step.
(5) New starting compound: D-Ribulose 5-phosphate <=> L-3,4-Dihydroxybutan-2-one 4-phosphate. D-Ribulose 5-phosphate <=> L-3,4-Dihydroxybutan-2-one 4-phosphate + Formate (R07281, EC 4.1.99.12). Catalysed by 3,4-dihydroxy 2-butanone 4-phosphate synthase / GTP cyclohydrolase II: J4H86_07190, J4H86_05190.
(6) 5-Amino-6-(1-D-ribitylamino)uracil + L-3,4-Dihydroxybutan-2-one 4-phosphate <=> 6,7-Dimethyl-8-(D-ribityl)lumazine. 5-Amino-6-(1-D-ribitylamino)uracil + L-3,4-Dihydroxybutan-2-one 4-phosphate <=> 6,7-Dimethyl-8-(D-ribityl)lumazine + 2 H2O + Orthophosphate (R04457, EC 2.5.1.78). Catalysed by 6,7-dimethyl-8-ribityllumazine synthase: J4H86_05185.
(7) 6,7-Dimethyl-8-(D-ribityl)lumazine <=> Riboflavin. 2 6,7-Dimethyl-8-(D-ribityl)lumazine <=> Riboflavin + 5-Amino-6-(1-D-ribitylamino)uracil (R00066, EC 2.5.1.9). Catalysed by riboflavin synthase: J4H86_05195.
(8) Riboflavin <=> FMN. ATP + Riboflavin <=> ADP + FMN (R00549, EC 2.7.1.26). Catalysed by riboflavin kinase / FMN adenylyltransferase: J4H86_08010.
(9) FMN <=> FAD. ATP + FMN <=> Diphosphate + FAD (R00161, EC 2.7.7.2). Catalysed by riboflavin kinase / FMN adenylyltransferase: J4H86_08010.

[Reaction sequence 17 (genes listed for only part of it)]
(1) D-Ribulose 1,5-bisphosphate <=> 2-Phosphoglycolate + 3-Phospho-D-glycerate. Reaction R03140. No gene is listed for this step.
(2) 2-Phosphoglycolate <=> Glycolate. Reaction R01334. No gene is listed for this step.

This pathway is Biosynthesis of secondary metabolites - Spiractinospora alimapuensis.
KEGG pathway saiu01110
Class: Pathway map
